Lipids in an organism or community that the file does not name
Subsystem of SRR9205866.asm1 (Gibbons-Lab/2021_microbiome_course_data), a genome-scale metabolic model of an organism or community that the file does not name. It holds 7 reactions and 7 genes.
The model file names no subsystems; reactions are grouped by the subsystem or pathway that their identifiers have in BiGG, VMH, KEGG or MetaCyc, so a group may be only a fragment of its pathway.

- Decanoyl CoA + NAD+ <=> Trans-Dec-2-enoyl-CoA + H+ + NADH in the cytosol. Acyl CoA dehydrogenase  decanoyl CoA (EC 1.3.99.3), encoded by k141_45_18. MetaNetX MNXR95312.
- Dodecanoyl CoA n C120CoA + NAD+ <=> H+ + NADH + Trans Dodec 2 enoyl CoA in the cytosol. Acyl CoA dehydrogenase  dodecanoyl CoA, encoded by k141_45_18. MetaNetX MNXR95314.
- (S)-3-Hydroxydodecanoyl-CoA <=> H2O + Trans Dodec 2 enoyl CoA in the cytosol. 3 hydroxyacyl CoA dehydratase  3 hydroxydodecanoyl CoA (EC 4.2.1.17, 4.2.1.74), encoded by k141_114_60. Rhea 31075, 31076; KEGG R04170; MetaNetX MNXR97890.
- NAD+ + Palmitoyl-CoA (n-C16:0CoA) <=> H+ + Trans-Hexadec-2-enoyl-CoA + NADH in the cytosol. Acyl-CoA dehydrogenase (hexadecanoyl-CoA), encoded by k141_45_18. Rhea 46072, 46073; MetaNetX MNXR95316.
- S 3 Hydroxybutyryl CoA <=> Crotonoyl-CoA + H2O in the cytosol. 3 hydroxyacyl CoA dehydratase  3 hydroxybutanoyl CoA (EC 4.2.1.150, 4.2.1.17, 4.2.1.55), encoded by k141_114_60. Rhea 26558, 26559; KEGG R03026; MetaNetX MNXR97883.
- 3-Hydroxy-2-methylpropanoate + NAD+ => H+ + S Methylmalonate semialdehyde + NADH in the cytosol. 3 hydroxyacyl CoA dehydrogenase, no gene assigned. MetaNetX MNXR100553.
- Acetyl-CoA + 17 H+ + 6 Malonyl CoA + 12 NADPH => 6 CO2 + 7 CoA + 5 H2O + 12 NADP+ + Tetradecanoate (n-C14:0) in the cytosol. B-ketoacyl synthetase (n-C14:0) (EC 2.3.1.41), encoded by (k141_17_94 and k141_28_171 and k141_32_12 and k141_32_56) or (k141_17_94 and k141_28_171 and k141_32_12 and k141_32_56 and k141_44_69). MetaNetX MNXR100917.

Genes: k141_45_18, k141_114_60, k141_17_94, k141_28_171, k141_32_12, k141_32_56, k141_44_69